allFastcore_output (diCenzo-GC/Tn-Core): Aminoacyl-tRNA biosynthesis
Organism: an organism or community that the file does not name
21 reactions and 22 genes.
The model file names no subsystems; reactions are grouped by the subsystem or pathway that their identifiers have in BiGG, VMH, KEGG or MetaCyc, so a group may be only a fragment of its pathway.

reaction | equation | compartment | EC | gene rule | PMID
L-Alanyl-tRNA(Ala) synthetase | H+ + ATP + L-Alanine + tRNA(Ala) -> PPi + AMP + L-Alanyl-tRNA | cytosol | 6.1.1.7 | smc00475 | -
L-Arginyl-tRNA(Arg) synthetase | H+ + ATP + L-Arginine + tRNA(Arg) -> PPi + AMP + L-Arginyl-tRNA | cytosol | 6.1.1.19 | smc02073 | -
L-Aspartyl-tRNA(Asn) synthetase | H+ + ATP + L-Aspartate + tRNA(Asp) -> PPi + AMP + Asp-tRNA(Asn) | cytosol | 6.1.1.23 | unknown gene | -
L-Aspartyl-tRNA(Asn) amidotransferase | ATP + H2O + L-Asparagine + Asp-tRNA(Asn) -> H+ + ADP + Phosphate + L-Glutamate + Asn-tRNA(Asn) | cytosol | 6.3.5.6 | smc01350 and smc01352 and smc01353 | -
L-Glutamyl-tRNA(Gln) synthetase | H+ + ATP + L-Glutamate + tRNA(Gln) -> PPi + AMP + Glu-tRNA(Gln) | cytosol | 6.1.1.24 | unknown gene | -
L-Glutamyl-tRNA(Gln) amidotransferase | ATP + H2O + L-Glutamine + Glu-tRNA(Gln) -> H+ + ADP + Phosphate + L-Glutamate + Gln-tRNA(Gln) | cytosol | 6.3.5.7 | smc01350 and smc01352 and smc01353 | -
L-Aspartyl-tRNA(Asp) synthetase | H+ + ATP + L-Aspartate + tRNA(Asp) -> PPi + AMP + L-Aspartyl-tRNA(Asp) | cytosol | 6.1.1.12, 6.1.1.23 | smc01756 | -
L-Cysteinyl-tRNA(Cys) synthetase | H+ + ATP + L-Cysteine + tRNA(Cys) -> PPi + AMP + L-Cysteinyl-tRNA(Cys) | cytosol | 6.1.1.16 | smc02551 | -
L-Glycyl-tRNA(Gly) synthetase | Glycine + H+ + ATP + tRNA(Gly) -> PPi + AMP + Glycyl-tRNA(Gly) | cytosol | 6.1.1.14 | smc00851 and smc00855 | -
L-Isoleucyl:tRNA(Ile) synthetase | H+ + ATP + L-Isoleucine + tRNA(Ile) -> PPi + AMP + L-Isoleucyl-tRNA(Ile) | cytosol | 6.1.1.5 | smc00908 | -
L-Leucyl-tRNA(Leu) synthetase | H+ + ATP + L-Leucine + tRNA(Leu) -> PPi + AMP + L-Leucyl-tRNA | cytosol | 6.1.1.4 | smc02804 | -
L-Lysyl-tRNA(Lys) synthetase | H+ + ATP + L-Lysine + tRNA(Lys) -> PPi + AMP + L-Lysyl-tRNA | cytosol | 6.1.1.6 | smc03173 | -
L-Methionyl-tRNA(Met) synthetase | H+ + ATP + L-Methionine + tRNA(Met) -> PPi + AMP + L-Methionyl-tRNA | cytosol | 6.1.1.10 | smc01192 | -
L-Phenylalanyl-tRNA(Phe) synthetase | H+ + ATP + L-Phenylalanine + tRNA(Phe) -> PPi + AMP + L-Phenylalanyl-tRNA(Phe) | cytosol | 6.1.1.20 | smc00365 and smc00366 | -
L-Prolyl-tRNA(Pro) synthetase | H+ + ATP + L-Proline + tRNA(Pro) -> PPi + AMP + L-Prolyl-tRNA(Pro) | cytosol | 6.1.1.15 | smc01934 | -
L-Seryl-tRNA(Ser) synthetase | H+ + ATP + L-Serine + tRNA(Ser) -> PPi + AMP + L-Seryl-tRNA(Ser) | cytosol | 6.1.1.11 | smc02064 | -
L-Threonyl-tRNA(Thr) synthetase | L-Threonine + H+ + ATP + tRNA(Thr) -> PPi + AMP + L-Threonyl-tRNA(Thr) | cytosol | 6.1.1.3 | smc01010 | -
L-Tryptophanyl-tRNA(Trp) synthetase | H+ + ATP + L-Tryptophan + tRNA(Trp) -> PPi + AMP + L-Tryptophanyl-tRNA(Trp) | cytosol | 6.1.1.2 | smc01121 | -
L-Tyrosyl-tRNA(Tyr) synthetase | H+ + ATP + L-Tyrosine + tRNA(Tyr) -> PPi + AMP + L-Tyrosyl-tRNA(Tyr) | cytosol | 6.1.1.1 | smc00526 | -
L-Valyl-tRNA(Val) synthetase | H+ + ATP + L-Valine + tRNA(Val) -> PPi + AMP + L-Valyl-tRNA(Val) | cytosol | 6.1.1.9 | smc02080 | -
L-Histidyl-tRNA(His) synthetase | H+ + ATP + L-Histidine + tRNA(His) -> PPi + AMP + L-Histidyl-tRNA(His) | cytosol | 6.1.1.21 | smc00919 | -